Phenylethylamine Metabolism (SMP0666139)

Organism: Pseudomonas aeruginosa
Category: Metabolite Pathway / Metabolic
Propagated by homology from SMP0002041

Description:
The process of phenylethylamine metabolism starts with 2-phenylethylamine interacting with an oxygen molecule and a water molecule in the periplasmic space through a phenylethylamine oxidase. This reaction results in the release of a hydrogen peroxide, ammonium and phenylacetaldehyde. Phenylacetaldehyde is introduced into the cytosol and degraded into phenylacetate by reaction with a phenylacetaldehyde dehydrogenase. This reaction involves phenylacetaldehyde interacting with NAD, and a water molecule and then resulting in the release of NADH, and 2 hydrogen ion. Phenylacetate is then degraded. The first step involves phenylacetate interacting with an coenzyme A and an ATP driven phenylacetate-CoA ligase resulting in the release of a AMP, a diphosphate and a phenylacetyl-CoA. This resulting compound the interacts with a hydrogen ion, NADPH, and oxygen molecule through a ring 1,2-phenylacetyl-CoA epoxidase protein complex resulting in the release of a water molecule, an NADP and a 2-(1,2-epoxy-1,2-dihydrophenyl)acetyl-CoA. This compound is then metabolized by a ring 1,2 epoxyphenylacetyl-CoA isomerase resulting in a 2-oxepin-2(3H)-ylideneacetyl-CoA. This compound is then hydrolated through a oxepin-CoA hydrolase resulting in a 3-oxo-5,6-didehydrosuberyl-CoA semialdehyde. This commpound then interacts with a water molecule and NADP driven 3-oxo-5,6-dehydrosuberyl-CoA semialadehyde dehydrogenase resulting in 2 hydrogen ions, a NADPH and a 3-oxo-5,6-didehydrosuberyl-CoA. The resulting compound interacts with a coenzyme A and a 3-oxo-5,6 dehydrosuberyl-CoA thiolase resulting in an acetyl-CoA and a 2,3-didehydroadipyl-CoA. This resulting compound is the hydrated by a 2,3-dehydroadipyl-CoA hydratas resulting in a 3-hydroxyadipyl-CoA whuch is dehydrogenated through an NAD driven 3-hydroxyadipyl-CoA dehydrogenase resulting in a NADH, a hydrogen ion and a 3-oxoadipyl-CoA. The latter compound then interacts with conezyme A through a beta-ketoadipyl-CoA thiolase resulting in an acetyl-CoA and a succinyl-CoA. The succinyl-CoA is then integrated into the TCA cycle.